Organism: Escherichia coli DORA_B_14
Category: Metabolite Pathway / Metabolic
Propagated by homology from SMP0641448

## Description
Phospholipids are membrane components in E. coli. The major phospholipids of E. coli are phosphatidylethanolamine, phosphatidylglycerol, and cardiolipin. All phospholipids contain sn-glycerol-3-phosphate esterified with fatty acids at the sn-1 and sn-2 positions. The reaction starts from a glycerone phosphate (dihydroxyacetone phosphate) produced in glycolysis. The glycerone phosphate is transformed into an sn-glycerol 3-phosphate (glycerol 3 phosphate) by NADPH-driven glycerol-3-phosphate dehydrogenase. sn-Glycerol 3-phosphate is transformed to a 1-acyl-sn-glycerol 3-phosphate (lysophosphatidic acid). This can be achieved by an sn-glycerol-3-phosphate acyltransferase that interacts either with a long-chain acyl-CoA or with an acyl-[acp]. The 1-acyl-sn-glycerol 3-phosphate is transformed into a 1,2-diacyl-sn-glycerol 3-phosphate (phosphatidic acid) through a 1-acylglycerol-3-phosphate O-acyltransferase. This compound is then converted into a CPD-diacylglycerol through a CTP phosphatidate cytididyltransferase. CPD-diacylglycerol can be transformed either into an L-1-phosphatidylserine or an L-1-phosphatidylglycerol-phosphate through a phosphatidylserine synthase or a phosphatidylglycerophosphate synthase, respectively. The L-1-phosphatidylserine transforms into L-1-phosphatidylethanolamine through a phosphatidylserine decarboxylase. On the other hand, L-1-phosphatidylglycerol-phosphate gets transformed into an L-1-phosphatidyl-glycerol through a phosphatidylglycerophosphatase. These 2 products combine to produce a cardiolipin and an ethanolamine. The L-1 phosphatidyl-glycerol can also interact with cardiolipin synthase resulting in a glycerol and a cardiolipin.

## References
PMID 8041620, PMID 9278503, PMID 16738553, PMID 10074094, PMID 6251087, PMID 6997313, PMID 1557036, PMID 2995358, PMID 2002065, PMID 9205837, PMID 3042771, PMID 7610040, PMID 2846511, PMID 8940025, PMID 9097039, PMID 2846510, PMID 8905232

Pathway: Cardiolipin Biosynthesis CL(16:1(9Z)/14:0/14:0/19:0cycw7) (SMP0671832)